Pathway: Pentose phosphate pathway - Bordetella bronchiseptica RB50
KEGG pathway bbr00030
Organism: Bordetella bronchiseptica RB50 (Prokaryotes > Bacteria > Betaproteobacteria > Bordetella)
Genes are placed on KEGG's reference pathway by orthology. The organism may not use every step.
Class: Metabolism > Carbohydrate metabolism

The pentose phosphate pathway is a process of glucose turnover that produces NADPH as reducing equivalents and pentoses as essential parts of nucleotides. There are two different phases in the pathway. One is irreversible oxidative phase in which glucose-6P is converted to ribulose-5P by oxidative decarboxylation, and NADPH is generated. The other is reversible non-oxidative phase in which phosphorylated sugars are interconverted to generate xylulose-5P, ribulose-5P, and ribose-5P. Phosphoribosyl pyrophosphate (PRPP) formed from ribose-5P is an activated compound used in the biosynthesis of histidine and purine/pyrimidine nucleotides. This pathway map also shows the Entner-Doudoroff pathway where 6-P-gluconate is dehydrated and then cleaved into pyruvate and glyceraldehyde-3P.

Pentose phosphate pathway, non-oxidative phase, fructose-6P => ribose-5P (module M00007, complete in this genome):
1. D-Fructose 6-phosphate + D-Glyceraldehyde 3-phosphate <=> D-Erythrose 4-phosphate + D-Xylulose 5-phosphate (R01067, EC 2.2.1.1). Catalysed by transketolase: tktA (BB1380).
2. D-Erythrose 4-phosphate + D-Fructose 6-phosphate <=> Sedoheptulose 7-phosphate + D-Glyceraldehyde 3-phosphate. Sedoheptulose 7-phosphate + D-Glyceraldehyde 3-phosphate <=> D-Erythrose 4-phosphate + D-Fructose 6-phosphate (R08575, EC 2.2.1.2). Catalysed by transaldolase: talB (BB1445).
3. Sedoheptulose 7-phosphate + D-Glyceraldehyde 3-phosphate <=> D-Ribose 5-phosphate + D-Xylulose 5-phosphate (R01641, EC 2.2.1.1). Catalysed by transketolase: tktA.
4. D-Xylulose 5-phosphate <=> D-Ribulose 5-phosphate. D-Ribulose 5-phosphate <=> D-Xylulose 5-phosphate (R01529, EC 5.1.3.1). Catalysed by ribulose-phosphate 3-epimerase: rpe (BB4624).
5. D-Ribulose 5-phosphate <=> D-Ribose 5-phosphate. D-Ribose 5-phosphate <=> D-Ribulose 5-phosphate (R01056, EC 5.3.1.6). Catalysed by ribose 5-phosphate isomerase A: rpiA (BB3408).

Pentose phosphate pathway (Pentose phosphate cycle) (module M00004, partly present):
1. beta-D-Glucose 6-phosphate => D-Glucono-1,5-lactone 6-phosphate. Reaction R02736 or R10907. No gene is listed for this step.
2. D-Glucono-1,5-lactone 6-phosphate => 6-Phospho-D-gluconate. Reaction R02035. No gene is listed for this step.
3. 6-Phospho-D-gluconate => D-Ribulose 5-phosphate. Reaction R01528 or R10221. No gene is listed for this step.
4. D-Ribulose 5-phosphate <=> D-Xylulose 5-phosphate. Reaction R01529 (rpe), as in step 4 of module M00007.
5. From the product of step 3: D-Ribulose 5-phosphate <=> D-Ribose 5-phosphate. Reaction R01056 (rpiA), as in step 5 of module M00007.
6. D-Ribose 5-phosphate + D-Xylulose 5-phosphate <=> Sedoheptulose 7-phosphate + D-Glyceraldehyde 3-phosphate. Reaction R01641 (tktA), as in step 3 of module M00007.
7. Sedoheptulose 7-phosphate + D-Glyceraldehyde 3-phosphate <=> D-Erythrose 4-phosphate + D-Fructose 6-phosphate. Reaction R08575 (talB), as in step 2 of module M00007.
8. D-Erythrose 4-phosphate + D-Xylulose 5-phosphate <=> D-Fructose 6-phosphate + D-Glyceraldehyde 3-phosphate. Reaction R01067 (tktA), as in step 1 of module M00007.
9. D-Fructose 6-phosphate <=> alpha-D-Glucose 6-phosphate. alpha-D-Glucose 6-phosphate <=> D-Fructose 6-phosphate (R13199, EC 5.3.1.9). Catalysed by glucose-6-phosphate isomerase: pgi (BB0884), pgi (BB1801).
10. alpha-D-Glucose 6-phosphate <=> beta-D-Glucose 6-phosphate (R02739, EC 5.3.1.9). Catalysed by glucose-6-phosphate isomerase: pgi.

Further reactions:
- D-Fructose 1,6-bisphosphate <=> D-Glyceraldehyde 3-phosphate. D-Fructose 1,6-bisphosphate <=> Glycerone phosphate + D-Glyceraldehyde 3-phosphate (R01068, EC 4.1.2.13). Catalysed by fructose-bisphosphate aldolase, class II: fba (BB1408).
- D-Ribose 5-phosphate <=> 5-Phospho-alpha-D-ribose 1-diphosphate. ATP + D-Ribose 5-phosphate <=> AMP + 5-Phospho-alpha-D-ribose 1-diphosphate (R01049, EC 2.7.6.1). Catalysed by ribose-phosphate pyrophosphokinase: prsA (BB0901).
- D-Fructose 1,6-bisphosphate => D-Fructose 6-phosphate. D-Fructose 1,6-bisphosphate + H2O <=> D-Fructose 6-phosphate + Orthophosphate (R00762, EC 3.1.3.11). Catalysed by fructose-1,6-bisphosphatase I: fbp (BB1929).
- alpha-D-Glucose 6-phosphate <=> beta-D-Fructose 6-phosphate (R02740, EC 5.3.1.9). Catalysed by glucose-6-phosphate isomerase: pgi.
- D-Gluconic acid => 2-Keto-D-gluconic acid. D-Gluconic acid + FAD <=> 2-Keto-D-gluconic acid + FADH2 (R01741, EC 1.1.99.3). Catalysed by gluconate 2-dehydrogenase alpha chain: BB1476; gluconate 2-dehydrogenase gamma chain: BB1475.
- D-Glucono-1,5-lactone => D-Gluconic acid. D-Glucono-1,5-lactone + H2O <=> D-Gluconic acid (R01519, EC 3.1.1.17). Catalysed by gluconolactonase: BB0722, BB1048.
- alpha-D-Ribose 1-phosphate <=> D-Ribose 5-phosphate (R01057, EC 5.4.2.2). Catalysed by phosphomannomutase / phosphoglucomutase: pgm (BB0885), pgm (BB1800).

Modules complete in this genome:
- PRPP biosynthesis, ribose-5P => PRPP (M00005)
- Pentose phosphate pathway, non-oxidative phase, fructose-6P => ribose-5P (M00007)
